One subsystem of Model Exported from COBRA Toolbox (emilpaulitz/PCM), a genome-scale metabolic model of an organism or community that the file does not name: 4 reactions and 4 genes.

reaction | equation | compartment | EC | gene rule | PMID
L-cysteinylglycine dipeptidase | H2O, water + Cys-Gly + 0.143914 prot_Q8RX72 => Glycine + Cysteine | chloroplast | 3.4.11.1, 3.4.11.2, 3.4.11.23, 3.4.13.- | At4g30910 | -
gamma-L-glutamyl-L-cysteine:glycine ligase (ADP-forming) | Adenosine 5-triphosphate + Glycine + gamma-L-Glutamyl-L-cysteine + 1.06773 prot_P46416 => Adenosine 5-diphosphate + Orthophosphate + Glutathione + 2 H+, proton | chloroplast | 6.3.2.3 | At5g27380 | -
L-glutamate:L-cysteine gamma-ligase (ADP-forming) | Adenosine 5-triphosphate + Glutamate + Cysteine + 2.0498 prot_G01038 => Adenosine 5-diphosphate + Orthophosphate + gamma-L-Glutamyl-L-cysteine | chloroplast | 6.3.2.2 | ATN13_4G30100 | -
L-cysteinylglycine dipeptidase | H2O, water + Cys-Gly + 0.143954 prot_Q944P7 => Glycine + Cysteine | chloroplast | 3.4.11.1, 3.4.11.2, 3.4.11.23, 3.4.13.- | At4g30920 | -

Genes: At5g27380, ATN13_4G30100, At4g30910, At4g30920

Subsystem: MetaCyc:gamma-glutamyl cycle (plant pathway)